Pathway: Biosynthesis of secondary metabolites - Linepithema humile (Argentine ant) (part 2 of 2)
KEGG pathway lhu01110
Organism: Linepithema humile (Argentine ant) (Eukaryotes > Animals > Insects > Hymenoptera)
The steps and any description are KEGG's general ones. This genome's genes are matched to them by orthology.

Further reactions:
Phosphatidate <=> 1-Acyl-sn-glycerol 3-phosphate. Phosphatidate + CoA <=> 1-Acyl-sn-glycerol 3-phosphate + Acyl-CoA (R02241, EC 2.3.1.51). Catalysed by lysophosphatidate acyltransferase: Agpat1 (105675759); lysocardiolipin and lysophospholipid acyltransferase: 105673608; lysophospholipid acyltransferase 1/2: oys (105674279); lysophosphatidic acid acyltransferase / lysophosphatidylinositol acyltransferase: 105673128.
1,2-Diacyl-sn-glycerol <=> Phosphatidate. ATP + 1,2-Diacyl-sn-glycerol <=> ADP + Phosphatidate (R02240, EC 2.7.1.107). Catalysed by diacylglycerol kinase (ATP): rdgA (105670288), Dgk (105671005), 105672053, Dgkepsilon (105677126), 105679981.
Links Triacylglycerol and 1,2-Diacyl-sn-glycerol. Triacylglycerol + CoA <=> 1,2-Diacyl-sn-glycerol + Acyl-CoA (R02251, EC 2.3.1.20). Catalysed by diacylglycerol O-acyltransferase 1: mdy (105676355).
Phosphatidylcholine <=> (9Z,12Z,15Z)-Octadecatrienoic acid. Phosphatidylcholine + H2O <=> 1-Acyl-sn-glycero-3-phosphocholine + (9Z,12Z,15Z)-Octadecatrienoic acid (R07859, EC 3.1.1.4). Catalysed by secretory phospholipase A2: 105669288, 105669710, 105669832, 105672262, GXIVsPLA2 (105676974), Pla2 (105678177), 136998440, 136998461, 136998495; phospholipase B1, membrane-associated: 105670414.
Phosphatidylethanolamine <=> 1,2-Diacyl-sn-glycerol. Phosphatidylethanolamine + H2O <=> 1,2-Diacyl-sn-glycerol + Ethanolamine phosphate (R02052, EC 3.1.4.62). Catalysed by sphingomyelin synthase / ceramide phosphoethanolamine synthase / phosphatidylethanolamine phospholipase C: 105675772; ceramide phosphoethanolamine synthase / phosphatidylethanolamine phospholipase C: SMSr (105679053).
Phosphatidylethanolamine <=> 1,2-Diacyl-sn-glycerol. CDP-ethanolamine + 1,2-Diacyl-sn-glycerol <=> CMP + Phosphatidylethanolamine (R02057, EC 2.7.8.1). Catalysed by ethanolaminephosphotransferase: 105667563; choline/ethanolamine phosphotransferase: bbc (105672484).
ADP <=> ATP. ATP + NDP <=> ADP + Nucleoside triphosphate (R00331, EC 2.7.4.6). Catalysed by nucleoside-diphosphate kinase: 105668507, nmdyn-D7 (105671421), awd (105680102).
L-Ornithine <=> L-Glutamate 5-semialdehyde. L-Ornithine + 2-Oxoglutarate <=> L-Glutamate 5-semialdehyde + L-Glutamate (R00667, EC 2.6.1.13). Catalysed by ornithine--oxo-acid transaminase: 105672097, Oat (136999268).
L-Glutamate 5-semialdehyde <=> L-Glutamyl 5-phosphate. L-Glutamate 5-semialdehyde + Orthophosphate + NADP+ <=> L-Glutamyl 5-phosphate + NADPH + H+ (R03313, EC 1.2.1.41). Catalysed by delta-1-pyrroline-5-carboxylate synthetase: P5CS.
L-Ornithine <=> Putrescine. L-Ornithine <=> Putrescine + CO2 (R00670, EC 4.1.1.17). Catalysed by ornithine decarboxylase: 105669972, 105673605, 105676685, 105676686.
S-Adenosylmethioninamine + Putrescine <=> Spermidine. S-Adenosylmethioninamine + Putrescine <=> 5'-Methylthioadenosine + Spermidine (R01920, EC 2.5.1.16). Catalysed by spermidine synthase: SpdS (105671589).
sn-Glycerol 3-phosphate <=> Glycerone phosphate. sn-Glycerol 3-phosphate + NAD+ <=> Glycerone phosphate + NADH + H+ (R00842, EC 1.1.1.8). Catalysed by glycerol-3-phosphate dehydrogenase (NAD+): Gpdh1 (105667992), 105667993.
sn-Glycerol 3-phosphate <=> Glycerone phosphate. sn-Glycerol 3-phosphate + FAD <=> Glycerone phosphate + FADH2 (R00848, EC 1.1.5.3). Catalysed by glycerol-3-phosphate dehydrogenase: Gpo1 (105673679).
sn-Glycerol 3-phosphate <=> 1-Acyl-sn-glycerol 3-phosphate. sn-Glycerol 3-phosphate + Acyl-CoA <=> 1-Acyl-sn-glycerol 3-phosphate + CoA (R00851, EC 2.3.1.15). Catalysed by glycerol-3-phosphate O-acyltransferase 1/2: mino (105671128); glycerol-3-phosphate O-acyltransferase 3/4: Gpat4 (105676616).
D-Ribulose 5-phosphate <=> D-Xylulose 5-phosphate (R01529, EC 5.1.3.1). Catalysed by ribulose-phosphate 3-epimerase: Rpe (105672464).
3,4-Dihydroxy-5-polyprenylbenzoate <=> 3-Methoxy-4-hydroxy-5-polyprenylbenzoate. 3,4-Dihydroxy-5-polyprenylbenzoate + S-Adenosyl-L-methionine <=> 3-Methoxy-4-hydroxy-5-polyprenylbenzoate + S-Adenosyl-L-homocysteine (R08771, EC 2.1.1.114). Catalysed by polyprenyldihydroxybenzoate methyltransferase / 3-demethylubiquinol 3-O-methyltransferase: Coq3 (105668996).
2-Polyprenyl-6-methoxy-1,4-benzoquinone <=> 2-Polyprenyl-3-methyl-6-methoxy-1,4-benzoquinone. 2-Polyprenyl-6-methoxy-1,4-benzoquinone + S-Adenosyl-L-methionine <=> 2-Polyprenyl-3-methyl-6-methoxy-1,4-benzoquinone + S-Adenosyl-L-homocysteine (R08774). Catalysed by 2-methoxy-6-polyprenyl-1,4-benzoquinol methylase: Coq5.
2-Polyprenyl-3-methyl-6-methoxy-1,4-benzoquinone <=> 2-Polyprenyl-3-methyl-5-hydroxy-6-methoxy-1,4-benzoquinone. 2-Polyprenyl-3-methyl-6-methoxy-1,4-benzoquinone + Reduced acceptor + Oxygen <=> 2-Polyprenyl-3-methyl-5-hydroxy-6-methoxy-1,4-benzoquinone + Acceptor + H2O (R08775, EC 1.14.13.-). Catalysed by 3-demethoxyubiquinol 3-hydroxylase: Coq7.
2-Polyprenyl-3-methyl-5-hydroxy-6-methoxy-1,4-benzoquinone <=> Ubiquinone. 2-Polyprenyl-3-methyl-5-hydroxy-6-methoxy-1,4-benzoquinone + S-Adenosyl-L-methionine <=> Ubiquinone + S-Adenosyl-L-homocysteine (R08781, EC 2.1.1.64). Catalysed by polyprenyldihydroxybenzoate methyltransferase / 3-demethylubiquinol 3-O-methyltransferase: Coq3.
2-Polyprenyl-3-methyl-6-methoxy-1,4-benzoquinone <=> 2-Polyprenyl-3-methyl-5-hydroxy-6-methoxy-1,4-benzoquinone. 2-Polyprenyl-3-methyl-6-methoxy-1,4-benzoquinone + NADH + Oxygen <=> 2-Polyprenyl-3-methyl-5-hydroxy-6-methoxy-1,4-benzoquinone + NAD+ + H2O (R13408, EC 1.14.13.253). Catalysed by 3-demethoxyubiquinone 3-hydroxylase (NADH): Coq7.
D-Fructose 6-phosphate <=> D-Fructose 1,6-bisphosphate. ATP + D-Fructose 6-phosphate <=> ADP + D-Fructose 1,6-bisphosphate (R00756, EC 2.7.1.11). Catalysed by 6-phosphofructokinase 1: Pfk (105669537).
D-Fructose 1,6-bisphosphate <=> Glycerone phosphate + D-Glyceraldehyde 3-phosphate (R01068, EC 4.1.2.13). Catalysed by fructose-bisphosphate aldolase, class I: 105673577, Ald1 (105673579).
D-Glyceraldehyde 3-phosphate <=> Glycerone phosphate (R01015, EC 5.3.1.1). Catalysed by triosephosphate isomerase (TIM): Tpi (105671233).
D-Glyceraldehyde 3-phosphate <=> 3-Phospho-D-glyceroyl phosphate. D-Glyceraldehyde 3-phosphate + Orthophosphate + NAD+ <=> 3-Phospho-D-glyceroyl phosphate + NADH + H+ (R01061, EC 1.2.1.12). Catalysed by glyceraldehyde 3-phosphate dehydrogenase (phosphorylating): 105675968, 105675989.
D-Glyceraldehyde 3-phosphate + D-Fructose 6-phosphate <=> D-Erythrose 4-phosphate + D-Xylulose 5-phosphate. D-Fructose 6-phosphate + D-Glyceraldehyde 3-phosphate <=> D-Erythrose 4-phosphate + D-Xylulose 5-phosphate (R01067, EC 2.2.1.1). Catalysed by transketolase: 105672920.
D-Glyceraldehyde 3-phosphate + Sedoheptulose 7-phosphate <=> D-Xylulose 5-phosphate + D-Ribose 5-phosphate. Sedoheptulose 7-phosphate + D-Glyceraldehyde 3-phosphate <=> D-Ribose 5-phosphate + D-Xylulose 5-phosphate (R01641, EC 2.2.1.1). Catalysed by transketolase: 105672920.
D-Ribose 5-phosphate <=> 5-Phospho-alpha-D-ribose 1-diphosphate. ATP + D-Ribose 5-phosphate <=> AMP + 5-Phospho-alpha-D-ribose 1-diphosphate (R01049, EC 2.7.6.1). Catalysed by ribose-phosphate pyrophosphokinase: Prps (105672956).
D-Ribose 5-phosphate <=> D-Ribulose 5-phosphate (R01056, EC 5.3.1.6). Catalysed by ribose 5-phosphate isomerase A: Rpi (105676269).
D-Glyceraldehyde 3-phosphate + Sedoheptulose 7-phosphate <=> D-Erythrose 4-phosphate + D-Fructose 6-phosphate. Sedoheptulose 7-phosphate + D-Glyceraldehyde 3-phosphate <=> D-Erythrose 4-phosphate + D-Fructose 6-phosphate (R08575, EC 2.2.1.2). Catalysed by transaldolase: Taldo (105673221).
D-Fructose 6-phosphate <=> D-Fructose 1,6-bisphosphate. D-Fructose 1,6-bisphosphate + H2O <=> D-Fructose 6-phosphate + Orthophosphate (R00762, EC 3.1.3.11). Catalysed by fructose-1,6-bisphosphatase I: fbp (105671994).
L-2-Aminoadipate <=> 2-Oxoadipate. L-2-Aminoadipate + 2-Oxoglutarate <=> 2-Oxoadipate + L-Glutamate (R01939, EC 2.6.1.39). Catalysed by kynurenine/2-aminoadipate aminotransferase: 105669318, 105674064.
2-Oxoadipate <=> Glutaryl-CoA. 2-Oxoadipate + CoA + NAD+ <=> Glutaryl-CoA + CO2 + NADH + H+ (R01933, EC 1.2.1.-). Catalysed by dihydrolipoyl dehydrogenase: 105667640; 2-oxoglutarate dehydrogenase E2 component (dihydrolipoamide succinyltransferase): 105676001; 2-oxoadipate dehydrogenase E1 component: 105671323.
Glutaryl-CoA <=> Crotonoyl-CoA. Glutaryl-CoA + Electron-transferring flavoprotein <=> Crotonoyl-CoA + Reduced electron-transferring flavoprotein + CO2 (R02488, EC 1.3.8.6). Catalysed by glutaryl-CoA dehydrogenase: 105676729.
L-2-Aminoadipate 6-semialdehyde <=> N6-(L-1,3-Dicarboxypropyl)-L-lysine. N6-(L-1,3-Dicarboxypropyl)-L-lysine + NAD+ + H2O <=> L-Glutamate + L-2-Aminoadipate 6-semialdehyde + NADH + H+ (R02313, EC 1.5.1.9). Catalysed by alpha-aminoadipic semialdehyde synthase: LKRSDH (105677283).
N6-(L-1,3-Dicarboxypropyl)-L-lysine <=> L-Lysine. N6-(L-1,3-Dicarboxypropyl)-L-lysine + NADP+ + H2O <=> L-Lysine + 2-Oxoglutarate + NADPH + H+ (R00716, EC 1.5.1.8). Catalysed by alpha-aminoadipic semialdehyde synthase: LKRSDH.
L-2-Aminoadipate <=> L-2-Aminoadipate 6-semialdehyde. L-2-Aminoadipate 6-semialdehyde + NAD+ + H2O <=> L-2-Aminoadipate + NADH + H+ (R03102, EC 1.2.1.31). Catalysed by aldehyde dehydrogenase family 7 member A1: Aldh7A1.
L-2-Aminoadipate <=> L-2-Aminoadipate 6-semialdehyde. L-2-Aminoadipate 6-semialdehyde + NADP+ + H2O <=> L-2-Aminoadipate + NADPH + H+ (R03103, EC 1.2.1.31). Catalysed by aldehyde dehydrogenase family 7 member A1: Aldh7A1.
Cephalosporin C <=> (7R)-7-(5-Carboxy-5-oxopentanoyl)aminocephalosporinate. Cephalosporin C + H2O + Oxygen <=> (7R)-7-(5-Carboxy-5-oxopentanoyl)aminocephalosporinate + Ammonia + Hydrogen peroxide (R07400, EC 1.4.3.3). Catalysed by D-amino-acid oxidase: Daao2 (105672919).
S-Adenosyl-L-methionine <=> S-Adenosylmethioninamine. S-Adenosyl-L-methionine + H+ <=> S-Adenosylmethioninamine + CO2 (R00178, EC 4.1.1.50). Catalysed by S-adenosylmethionine decarboxylase: SamDC (105676778).
L-Arginine <=> Urea + L-Ornithine. L-Arginine + H2O <=> L-Ornithine + Urea (R00551, EC 3.5.3.1). Catalysed by arginase: arg (105671201).
L-Arginine <=> L-Citrulline. 2 L-Arginine + 4 Oxygen + 3 NADPH + 3 H+ <=> 2 Nitric oxide + 2 L-Citrulline + 3 NADP+ + 4 H2O (R00557, EC 1.14.13.39). Catalysed by nitric-oxide synthase, brain: Nos (105675559).
Isocitrate <=> 2-Oxoglutarate. Isocitrate + NAD+ <=> 2-Oxoglutarate + CO2 + NADH + H+ (R00709, EC 1.1.1.41). Catalysed by isocitrate dehydrogenase (NAD+): Idh3g (105668819), Idh3a (105678292), Idh3b (105679133).
Isocitrate <=> Oxalosuccinate. Isocitrate + NADP+ <=> Oxalosuccinate + NADPH + H+ (R01899, EC 1.1.1.42). Catalysed by isocitrate dehydrogenase: Idh (105670311).
Oxalosuccinate <=> 2-Oxoglutarate. Oxalosuccinate <=> 2-Oxoglutarate + CO2 (R00268, EC 1.1.1.42). Catalysed by isocitrate dehydrogenase: Idh.
(S)-Malate <=> Fumarate. (S)-Malate <=> Fumarate + H2O (R01082, EC 4.2.1.2). Catalysed by fumarate hydratase, class II: 105671475.
D-Glucose 1-phosphate <=> alpha-D-Glucose 6-phosphate (R00959, EC 5.4.2.2). Catalysed by phosphoglucomutase: Pgm1 (105673351); phosphoglucomutase / phosphopentomutase: Pgm2a (105673545).
alpha-D-Glucose 6-phosphate <=> beta-D-Glucose 6-phosphate (R02739, EC 5.1.3.15, 5.3.1.9). Catalysed by glucose-6-phosphate 1-epimerase: 105679056; glucose-6-phosphate isomerase: Pgi (105669444).
beta-D-Glucose 6-phosphate <=> D-Glucono-1,5-lactone 6-phosphate. beta-D-Glucose 6-phosphate + NADP+ <=> D-Glucono-1,5-lactone 6-phosphate + NADPH + H+ (R02736, EC 1.1.1.363, 1.1.1.49). Catalysed by glucose-6-phosphate 1-dehydrogenase: Zw (105670890).
D-Glucono-1,5-lactone 6-phosphate <=> 6-Phospho-D-gluconate. D-Glucono-1,5-lactone 6-phosphate + H2O <=> 6-Phospho-D-gluconate (R02035, EC 3.1.1.31). Catalysed by 6-phosphogluconolactonase: Pgls (105670093).
6-Phospho-D-gluconate <=> D-Ribulose 5-phosphate. 6-Phospho-D-gluconate + NADP+ <=> D-Ribulose 5-phosphate + CO2 + NADPH + H+ (R01528, EC 1.1.1.44). Catalysed by 6-phosphogluconate dehydrogenase: Pgd (105668940).
6-Phospho-D-gluconate <=> D-Ribulose 5-phosphate. 6-Phospho-D-gluconate + NAD+ <=> D-Ribulose 5-phosphate + CO2 + NADH + H+ (R10221, EC 1.1.1.343). Catalysed by 6-phosphogluconate dehydrogenase: Pgd.
beta-D-Glucose 6-phosphate <=> D-Glucono-1,5-lactone 6-phosphate. beta-D-Glucose 6-phosphate + NAD+ <=> D-Glucono-1,5-lactone 6-phosphate + NADH + H+ (R10907, EC 1.1.1.363). Catalysed by glucose-6-phosphate 1-dehydrogenase: Zw.
alpha-D-Glucose 6-phosphate <=> beta-D-Fructose 6-phosphate (R02740, EC 5.3.1.9). Catalysed by glucose-6-phosphate isomerase: Pgi.
alpha-D-Glucose 6-phosphate <=> D-Fructose 6-phosphate (R13199, EC 5.3.1.9). Catalysed by glucose-6-phosphate isomerase: Pgi.
D-Glucose 1-phosphate <=> D-Glucose 6-phosphate (R08639, EC 5.4.2.2). Catalysed by phosphoglucomutase: Pgm1.
D-Glucose 6-phosphate <=> D-Glucose. ATP + D-Glucose <=> ADP + D-Glucose 6-phosphate (R00299, EC 2.7.1.1). Catalysed by hexokinase: Hex-A (105670888), 105671942.
D-Glucose <=> D-Glucono-1,5-lactone. D-Glucose + Quinone <=> D-Glucono-1,5-lactone + Hydroquinone (R00305, EC 1.1.5.9). Catalysed by glucose 1-dehydrogenase (FAD, quinone): 105669518, 105673631, 105677194, 105677195.
D-Glucose 6-phosphate <=> D-Fructose 6-phosphate (R00771, EC 5.3.1.9). Catalysed by glucose-6-phosphate isomerase: Pgi.
1D-myo-Inositol 3-phosphate <=> myo-Inositol. 1D-myo-Inositol 3-phosphate + H2O <=> myo-Inositol + Orthophosphate (R01187, EC 3.1.3.25). Catalysed by myo-inositol-1(or 4)-monophosphatase: 105675874, 105675875, 105679548, 105680165, 136996863.
myo-Inositol <=> 2,4,6/3,5-Pentahydroxycyclohexanone. myo-Inositol + NAD+ <=> 2,4,6/3,5-Pentahydroxycyclohexanone + NADH + H+ (R01183, EC 1.1.1.18). Catalysed by myo-inositol 2-dehydrogenase / D-chiro-inositol 1-dehydrogenase: 105679763.
Starch <=> D-Glucose 1-phosphate. Starch + Orthophosphate <=> Amylose + D-Glucose 1-phosphate (R02111, EC 2.4.1.1). Catalysed by glycogen phosphorylase: Glyp (105669459); glycogen debranching enzyme: 105678778.
Starch <=> Maltose + Dextrin. Starch <=> Dextrin + Maltose (R02112, EC 3.2.1.1). Catalysed by alpha-amylase: 105670713, 105670714.
Maltodextrin <=> Maltose. Maltodextrin + H2O <=> Maltose (R11262, EC 3.2.1.1). Catalysed by alpha-amylase: 105670713, 105670714.
alpha,alpha-Trehalose <=> D-Glucose. alpha,alpha-Trehalose + H2O <=> 2 D-Glucose (R00010, EC 3.2.1.28). Catalysed by alpha,alpha-trehalase: Treh (105671700), 105673803.
Succinate <=> Succinyl-CoA. GTP + Succinate + CoA <=> GDP + Orthophosphate + Succinyl-CoA (R00432, EC 6.2.1.4). Catalysed by succinyl-CoA synthetase alpha subunit: Scsalpha1 (105677571); succinyl-CoA synthetase beta subunit: ScsbetaG (105667718), ScsbetaA (105679623).
Succinate <=> Succinyl-CoA. ITP + Succinate + CoA <=> IDP + Orthophosphate + Succinyl-CoA (R00727, EC 6.2.1.4). Catalysed by succinyl-CoA synthetase alpha subunit: Scsalpha1; succinyl-CoA synthetase beta subunit: ScsbetaG, ScsbetaA.
Succinate <=> Fumarate. Quinone + Succinate <=> Hydroquinone + Fumarate (R02164, EC 1.3.5.1). Catalysed by succinate dehydrogenase (ubiquinone) flavoprotein subunit: 105675674, SdhA (105675706); succinate dehydrogenase (ubiquinone) iron-sulfur subunit: 105668392, SdhB (105675560); succinate dehydrogenase (ubiquinone) cytochrome b560 subunit: 105669430; succinate dehydrogenase (ubiquinone) membrane anchor subunit: SdhD (105677497).
L-Threonine <=> Glycine. L-Threonine <=> Glycine + Acetaldehyde (R00751, EC 4.1.2.48). Catalysed by threonine aldolase: 105671807.
L-Threonine <=> 2-Oxobutanoate. L-Threonine <=> 2-Oxobutanoate + Ammonia (R00996, EC 4.3.1.19). Catalysed by threonine dehydratase: 105670718, 105672287, 105672333, 105675277, 105675453.
Fe-coproporphyrin III <=> Coproporphyrin III. Fe-coproporphyrin III + 2 H+ <=> Coproporphyrin III + Fe2+ (R11329, EC 4.99.1.9). Catalysed by protoporphyrin/coproporphyrin ferrochelatase: FeCH.
Aminofructose 6-phosphate <=> Iminoerythrose 4-phosphate. Aminofructose 6-phosphate + D-Ribose 5-phosphate <=> Iminoerythrose 4-phosphate + Sedoheptulose 7-phosphate (R06590, EC 2.2.1.1). Catalysed by transketolase: 105672920.
AMP <=> ADP. ATP + AMP <=> 2 ADP (R00127, EC 2.7.4.3). Catalysed by adenylate kinase: Ak2 (105667343), Ak1 (105669865), 105675665; adenylate kinase: Ak6 (105679128).
AMP <=> IMP. AMP + H2O <=> IMP + Ammonia (R00181, EC 3.5.4.6). Catalysed by AMP deaminase: AMPdeam (105677384).
IMP <=> 1-(5'-Phosphoribosyl)-5-formamido-4-imidazolecarboxamide. IMP + H2O <=> 1-(5'-Phosphoribosyl)-5-formamido-4-imidazolecarboxamide (R01127, EC 3.5.4.10). Catalysed by phosphoribosylaminoimidazolecarboxamide formyltransferase / IMP cyclohydrolase: 105678856.
IMP <=> Xanthosine 5'-phosphate. IMP + NAD+ + H2O <=> Xanthosine 5'-phosphate + NADH + H+ (R01130, EC 1.1.1.205). Catalysed by IMP dehydrogenase: ras (105674192).
Xanthosine 5'-phosphate <=> Xanthosine. Xanthosine 5'-phosphate + H2O <=> Xanthosine + Orthophosphate (R02719, EC 3.1.3.5). Catalysed by 5'-nucleotidase: Nt5b (105674747); 5'-nucleotidase: 105669836.
Xanthosine <=> Xanthine. Xanthosine + Orthophosphate <=> Xanthine + alpha-D-Ribose 1-phosphate (R02297, EC 2.4.2.1). Catalysed by purine-nucleoside phosphorylase: 105674885.
AMP <=> ADP. Nucleoside triphosphate + AMP <=> NDP + ADP (R00333, EC 2.7.4.10). Catalysed by nucleoside-triphosphate--adenylate kinase: Ak3 (105676787).
Sulfate <=> Adenylyl sulfate. ATP + Sulfate <=> Diphosphate + Adenylyl sulfate (R00529, EC 2.7.7.4). Catalysed by 3'-phosphoadenosine 5'-phosphosulfate synthase: Papss (105667572).
L-Asparagine <=> L-Aspartate. ATP + L-Aspartate + L-Glutamine + H2O <=> AMP + Diphosphate + L-Asparagine + L-Glutamate (R00578, EC 6.3.5.4). Catalysed by asparagine synthase (glutamine-hydrolysing): AsnS (105676708).
N-Acetylornithine <=> L-Ornithine. N-Acetylornithine + H2O <=> Acetate + L-Ornithine (R00669, EC 3.5.1.14). Catalysed by aminoacylase: 105669821.
(S)-Lactate <=> Pyruvate. (S)-Lactate + NAD+ <=> Pyruvate + NADH + H+ (R00703, EC 1.1.1.27). Catalysed by L-lactate dehydrogenase: Ldh (105676839), 105676882.
Ethanol <=> Acetaldehyde. Ethanol + NADP+ <=> Acetaldehyde + NADPH + H+ (R00746, EC 1.1.1.2). Catalysed by alcohol dehydrogenase (NADP+): 105676508, 105676518.
Ethanol <=> Acetaldehyde. Ethanol + NAD+ <=> Acetaldehyde + NADH + H+ (R00754, EC 1.1.1.1). Catalysed by S-(hydroxymethyl)glutathione dehydrogenase / alcohol dehydrogenase: Fdh (105673697).
5-Phosphoribosylamine <=> 5-Phospho-alpha-D-ribose 1-diphosphate. 5-Phosphoribosylamine + Diphosphate + L-Glutamate <=> L-Glutamine + 5-Phospho-alpha-D-ribose 1-diphosphate + H2O (R01072, EC 2.4.2.14). Catalysed by amidophosphoribosyltransferase: 105673921.
L-Leucine <=> 4-Methyl-2-oxopentanoate. L-Leucine + 2-Oxoglutarate <=> 4-Methyl-2-oxopentanoate + L-Glutamate (R01090, EC 2.6.1.42). Catalysed by branched-chain amino acid aminotransferase: Bcat.
Butanoyl-CoA <=> Crotonoyl-CoA. Butanoyl-CoA + FAD <=> FADH2 + Crotonoyl-CoA (R01175, EC 1.3.3.6, 1.3.8.1, 1.3.8.7). Catalysed by acyl-CoA oxidase: Acox3, ACOX1; butyryl-CoA dehydrogenase: Arc42 (105677833); acyl-CoA dehydrogenase: Mcad (105675870), 105675871; short-chain 2-methylacyl-CoA dehydrogenase: 105674413.
alpha-D-Glucose <=> beta-D-Glucose (R01602, EC 5.1.3.3). Catalysed by aldose 1-epimerase: 105674600.
beta-D-Glucose <=> beta-D-Glucose 6-phosphate. ATP + beta-D-Glucose <=> ADP + beta-D-Glucose 6-phosphate (R01600, EC 2.7.1.1). Catalysed by hexokinase: Hex-A, 105671942.
beta-D-Glucose <=> beta-D-Glucose 6-phosphate. beta-D-Glucose + ADP <=> beta-D-Glucose 6-phosphate + AMP (R09086, EC 2.7.1.147). Catalysed by ADP-dependent glucokinase: 105674879.
alpha-D-Glucose <=> alpha-D-Glucose 6-phosphate. ATP + alpha-D-Glucose <=> ADP + alpha-D-Glucose 6-phosphate (R01786, EC 2.7.1.1). Catalysed by hexokinase: Hex-A, 105671942.
2-Hexaprenyl-3-methyl-5-hydroxy-6-methoxy-1,4-benzoquinone <=> Ubiquinone-6. 2-Hexaprenyl-3-methyl-5-hydroxy-6-methoxy-1,4-benzoquinone + S-Adenosyl-L-methionine <=> Ubiquinone-6 + S-Adenosyl-L-homocysteine (R02175, EC 2.1.1.64). Catalysed by polyprenyldihydroxybenzoate methyltransferase / 3-demethylubiquinol 3-O-methyltransferase: Coq3.
Bilirubin <=> Bilirubin beta-diglucuronide. 2 UDP-glucuronate + Bilirubin <=> 2 UDP + Bilirubin beta-diglucuronide (R02389, EC 2.4.1.17). Catalysed by glucuronosyltransferase: 105667756, 105668427, 105668527, 105669302, 105669974, 105669975, 105670040, 105670308, 105672460, 105672664, 105678083, 136999780.
Bilirubin beta-diglucuronide <=> D-Urobilinogen. Bilirubin beta-diglucuronide + 2 H2O + 3 Reduced acceptor <=> D-Urobilinogen + 2 D-Glucuronate + 3 Acceptor (R04979, EC 3.2.1.31). Catalysed by beta-glucuronidase: 105673178.
Bilirubin <=> Biliverdin. Bilirubin + NAD+ <=> Biliverdin + NADH + H+ (R02391, EC 1.3.1.24). Catalysed by biliverdin reductase / flavin reductase: 105674651.
Bilirubin <=> Biliverdin. Bilirubin + NADP+ <=> Biliverdin + NADPH + H+ (R02393, EC 1.3.1.24). Catalysed by biliverdin reductase / flavin reductase: 105674651.
Long-chain acyl-CoA <=> Long-chain alcohol. Long-chain acyl-CoA + 2 NADPH + 2 H+ <=> Long-chain alcohol + 2 NADP+ + CoA (R10104, EC 1.2.1.84). Catalysed by alcohol-forming fatty acyl-CoA reductase: 105668059, 105670035, 105670863, 105671253, 105671257, 105671337, 105671434, 105671820, 105673216, 105676549, 105679326, 105679463, 105679464, 105679465, 136997417, 136997439, 136997616, 136997643, 136999078.
(S)-3-Hydroxybutanoyl-CoA <=> Crotonoyl-CoA. (S)-3-Hydroxybutanoyl-CoA <=> Crotonoyl-CoA + H2O (R03026, EC 4.2.1.17). Catalysed by enoyl-CoA hydratase: Echs1 (105679764); enoyl-CoA hydratase / long-chain 3-hydroxyacyl-CoA dehydrogenase: Mtpalpha (105673815).
(S)-2-Methylbutanoyl-CoA <=> 2-Methylbut-2-enoyl-CoA. (S)-2-Methylbutanoyl-CoA + Acceptor <=> 2-Methylbut-2-enoyl-CoA + Reduced acceptor (R03172, EC 1.3.8.1, 1.3.8.5, 1.3.8.7). Catalysed by butyryl-CoA dehydrogenase: Arc42; acyl-CoA dehydrogenase: Mcad, 105675871; short-chain 2-methylacyl-CoA dehydrogenase: 105674413.
Links (S)-2-Methylbutanoyl-CoA and CoA. (S)-2-Methylbutanoyl-CoA + Enzyme N6-(dihydrolipoyl)lysine <=> CoA + [Dihydrolipoyllysine-residue (2-methylpropanoyl)transferase] S-(2-methylbutanoyl)dihydrolipoyllysine (R03174, EC 2.3.1.168). Catalysed by 2-oxoisovalerate dehydrogenase E2 component (dihydrolipoyl transacylase): Dbct (105676749).
(2E,6E)-Farnesol <=> 2-trans,6-trans-Farnesal. (2E,6E)-Farnesol + NADP+ <=> 2-trans,6-trans-Farnesal + NADPH + H+ (R03264, EC 1.1.1.216). Catalysed by NADP+-dependent farnesol dehydrogenase: 105673536, 136996858.
5-Phosphoribosylamine <=> 5'-Phosphoribosylglycinamide. ATP + 5-Phosphoribosylamine + Glycine <=> ADP + Orthophosphate + 5'-Phosphoribosylglycinamide (R04144, EC 6.3.4.13). Catalysed by phosphoribosylamine--glycine ligase / phosphoribosylglycinamide formyltransferase / phosphoribosylformylglycinamidine cyclo-ligase: Gart (105668386).
5'-Phosphoribosylglycinamide <=> 5'-Phosphoribosyl-N-formylglycinamide. 10-Formyltetrahydrofolate + 5'-Phosphoribosylglycinamide <=> Tetrahydrofolate + 5'-Phosphoribosyl-N-formylglycinamide (R04325, EC 2.1.2.2). Catalysed by phosphoribosylamine--glycine ligase / phosphoribosylglycinamide formyltransferase / phosphoribosylformylglycinamidine cyclo-ligase: Gart.
5'-Phosphoribosyl-N-formylglycinamide <=> 2-(Formamido)-N1-(5'-phosphoribosyl)acetamidine. ATP + 5'-Phosphoribosyl-N-formylglycinamide + L-Glutamine + H2O <=> ADP + Orthophosphate + 2-(Formamido)-N1-(5'-phosphoribosyl)acetamidine + L-Glutamate (R04463, EC 6.3.5.3). Catalysed by phosphoribosylformylglycinamidine synthase: 105671043.
2-(Formamido)-N1-(5'-phosphoribosyl)acetamidine <=> Aminoimidazole ribotide. ATP + 2-(Formamido)-N1-(5'-phosphoribosyl)acetamidine <=> ADP + Orthophosphate + Aminoimidazole ribotide (R04208, EC 6.3.3.1). Catalysed by phosphoribosylamine--glycine ligase / phosphoribosylglycinamide formyltransferase / phosphoribosylformylglycinamidine cyclo-ligase: Gart.
1-(5-Phospho-D-ribosyl)-5-amino-4-imidazolecarboxylate <=> Aminoimidazole ribotide. 1-(5-Phospho-D-ribosyl)-5-amino-4-imidazolecarboxylate <=> Aminoimidazole ribotide + CO2 (R04209, EC 4.1.1.21). Catalysed by phosphoribosylaminoimidazole carboxylase / phosphoribosylaminoimidazole-succinocarboxamide synthase: Paics (105673924).
1-(5-Phospho-D-ribosyl)-5-amino-4-imidazolecarboxylate <=> 1-(5'-Phosphoribosyl)-5-amino-4-(N-succinocarboxamide)-imidazole. ATP + 1-(5-Phospho-D-ribosyl)-5-amino-4-imidazolecarboxylate + L-Aspartate <=> ADP + Orthophosphate + 1-(5'-Phosphoribosyl)-5-amino-4-(N-succinocarboxamide)-imidazole (R04591, EC 6.3.2.6). Catalysed by phosphoribosylaminoimidazole carboxylase / phosphoribosylaminoimidazole-succinocarboxamide synthase: Paics.
1-(5'-Phosphoribosyl)-5-amino-4-(N-succinocarboxamide)-imidazole <=> 1-(5'-Phosphoribosyl)-5-amino-4-imidazolecarboxamide. 1-(5'-Phosphoribosyl)-5-amino-4-(N-succinocarboxamide)-imidazole <=> Fumarate + 1-(5'-Phosphoribosyl)-5-amino-4-imidazolecarboxamide (R04559, EC 4.3.2.2). Catalysed by adenylosuccinate lyase: Adsl (105673778).
1-(5'-Phosphoribosyl)-5-amino-4-imidazolecarboxamide <=> 1-(5'-Phosphoribosyl)-5-formamido-4-imidazolecarboxamide. 10-Formyltetrahydrofolate + 1-(5'-Phosphoribosyl)-5-amino-4-imidazolecarboxamide <=> Tetrahydrofolate + 1-(5'-Phosphoribosyl)-5-formamido-4-imidazolecarboxamide (R04560, EC 2.1.2.3). Catalysed by phosphoribosylaminoimidazolecarboxamide formyltransferase / IMP cyclohydrolase: 105678856.
(2S,3S)-3-Hydroxy-2-methylbutanoyl-CoA <=> 2-Methylacetoacetyl-CoA. (2S,3S)-3-Hydroxy-2-methylbutanoyl-CoA + NAD+ <=> 2-Methylacetoacetyl-CoA + NADH + H+ (R04203, EC 1.1.1.178, 1.1.1.35). Catalysed by 3-hydroxyacyl-CoA dehydrogenase / 3-hydroxy-2-methylbutyryl-CoA dehydrogenase: scu (105674362).
(2S,3S)-3-Hydroxy-2-methylbutanoyl-CoA <=> 2-Methylbut-2-enoyl-CoA. (2S,3S)-3-Hydroxy-2-methylbutanoyl-CoA <=> 2-Methylbut-2-enoyl-CoA + H2O (R04204, EC 4.2.1.17). Catalysed by enoyl-CoA hydratase: Echs1; enoyl-CoA hydratase / long-chain 3-hydroxyacyl-CoA dehydrogenase: Mtpalpha.
1,7-Dimethylxanthine <=> 1,7-Dimethyluric acid. 1,7-Dimethylxanthine + Oxygen + H2O <=> 1,7-Dimethyluric acid + Hydrogen peroxide (R07977, EC 1.17.3.2). Catalysed by xanthine dehydrogenase/oxidase: ry (105669451), 105671669.
alpha-D-Glucose <=> alpha-D-Glucose 6-phosphate. alpha-D-Glucose + ADP <=> alpha-D-Glucose 6-phosphate + AMP (R09085, EC 2.7.1.147). Catalysed by ADP-dependent glucokinase: 105674879.
Very-long-chain (3R)-3-hydroxyacyl-CoA <=> Very-long-chain 3-oxoacyl-CoA. Very-long-chain (3R)-3-hydroxyacyl-CoA + NADP+ <=> Very-long-chain 3-oxoacyl-CoA + NADPH + H+ (R10826, EC 1.1.1.330). Catalysed by 17beta-estradiol 17-dehydrogenase / very-long-chain 3-oxoacyl-CoA reductase: spidey (105668502).
Very-long-chain (3R)-3-hydroxyacyl-CoA <=> Very-long-chain trans-2,3-dehydroacyl-CoA. Very-long-chain (3R)-3-hydroxyacyl-CoA <=> Very-long-chain trans-2,3-dehydroacyl-CoA + H2O (R10827, EC 4.2.1.134). Catalysed by very-long-chain (3R)-3-hydroxyacyl-CoA dehydratase: Hacd2 (105671527), Hacd1 (105671856).
Very-long-chain trans-2,3-dehydroacyl-CoA <=> Very-long-chain acyl-CoA. Very-long-chain acyl-CoA + NADP+ <=> Very-long-chain trans-2,3-dehydroacyl-CoA + NADPH + H+ (R10828, EC 1.3.1.93). Catalysed by very-long-chain enoyl-CoA reductase: Sc2 (105673344).
UDP-glucose <=> D-Glucose 1-phosphate. UTP + D-Glucose 1-phosphate <=> Diphosphate + UDP-glucose (R00289, EC 2.7.7.9). Catalysed by UTP--glucose-1-phosphate uridylyltransferase: UGP (105678441).
UDP-glucose <=> Amylose. UDP-glucose + Amylose <=> UDP + Amylose (R00292, EC 2.4.1.11). Catalysed by glycogen synthase: GlyS (105669367); glycogenin: Gyg (105667339).
D-Fructose <=> D-Fructose 6-phosphate. ATP + D-Fructose <=> ADP + D-Fructose 6-phosphate (R00760, EC 2.7.1.1). Catalysed by hexokinase: Hex-A, 105671942.
Sucrose <=> D-Fructose. Sucrose + H2O <=> D-Fructose + D-Glucose (R00801, EC 3.2.1.20). Catalysed by alpha-glucosidase: 105672537, 105673533, Hbg3 (105673534); lysosomal alpha-glucosidase: 105674439.
UDP-glucose <=> alpha,alpha'-Trehalose 6-phosphate. UDP-glucose + alpha-D-Glucose 6-phosphate <=> UDP + alpha,alpha'-Trehalose 6-phosphate (R02737, EC 2.4.1.15). Catalysed by trehalose 6-phosphate synthase/phosphatase: Tps1 (105679260).
alpha,alpha'-Trehalose 6-phosphate <=> alpha,alpha-Trehalose. alpha,alpha'-Trehalose 6-phosphate + H2O <=> alpha,alpha-Trehalose + Orthophosphate (R02778, EC 3.1.3.12). Catalysed by trehalose 6-phosphate synthase/phosphatase: Tps1.
(S)-3-Methyl-2-oxopentanoic acid + Enzyme N6-(lipoyl)lysine <=> [Dihydrolipoyllysine-residue (2-methylpropanoyl)transferase] S-(2-methylbutanoyl)dihydrolipoyllysine + CO2 (R04225, EC 1.2.4.4). Catalysed by 2-oxoisovalerate dehydrogenase E1 component subunit alpha: BckdhA (105668893); 2-oxoisovalerate dehydrogenase E1 component subunit beta: BckdhB (105673874).
Enzyme N6-(dihydrolipoyl)lysine + NAD+ <=> Enzyme N6-(lipoyl)lysine + NADH + H+ (R07618, EC 1.8.1.4). Catalysed by dihydrolipoyl dehydrogenase: 105667640.

Other genes on the map:
105672844: putative inositol monophosphatase 3 [K15759; EC 3.1.3.7]

Modules complete in this genome:
C10-C20 isoprenoid biosynthesis, non-plant eukaryotes (M00367)
C5 isoprenoid biosynthesis, mevalonate pathway (M00095)
Heme biosynthesis, animals and fungi, glycine => heme (M00868)
